Glycerol and Glycerol-3-phosphate Uptake and Utilization in an organism or community that the file does not name
Subsystem of MM130.1 (migp11/consistency-analysis), a genome-scale metabolic model of an organism or community that the file does not name. It holds 15 reactions and 1 gene.

- NADH + H+ + H2O2 -> 2 H2O + NAD in the cytosol. NADH:hydrogen-peroxide oxidoreductase (EC 1.11.1.1), encoded by GENE.
- H2O + Glycerophosphocholine -> Choline + L-Glycerol 1-phosphate in the cytosol. sn-Glycero-3-phosphocholine glycerophosphohydrolase (EC 3.1.4.2), encoded by GENE.
- L-Glycerol 1-phosphate + NAD <-> H+ + NADH + Glycerone-phosphate in the cytosol. sn-Glycerol-3-phosphate:NAD+ 2-oxidoreductase (EC 1.1.1.8), encoded by GENE.
- NADP + L-Glycerol 1-phosphate <-> Glycerone-phosphate + NADPH + H+ in the cytosol. sn-Glycerol-3-phosphate:NADP+ 2-oxidoreductase (EC 1.1.1.94), encoded by GENE.
- L-Glycerol 1-phosphate + FAD <-> FADH2 + Glycerone-phosphate in the cytosol. sn-Glycerol-3-phosphate:(acceptor) 2-oxidoreductase (EC 1.1.99.5), encoded by GENE.
- L-Glycerol 1-phosphate + O2 -> Glycerone-phosphate + H2O2 in the cytosol. sn-Glycerol-3-phosphate:oxygen 2-oxidoreductase (EC 1.1.3.21), encoded by GENE.
- ATP + Glycerol <-> L-Glycerol 1-phosphate + ADP in the cytosol. ATP:glycerol 3-phosphotransferase (EC 2.7.1.30), encoded by GENE.
- Glycerophosphoethanolamine + H2O <-> Aminoethanol + L-Glycerol 1-phosphate in the cytosol. sn-Glycero-3-phosphoethanolamine glycerophosphohydrolase (EC 3.1.4.2), encoded by GENE.
- L-Glycerol 1-phosphate [extracellular] + H+ [extracellular] <-> H+ [cytosol] + L-Glycerol 1-phosphate [cytosol]. glycerol-3-phosphate transport in via proton symport, encoded by GENE.
- Ubiquinone-8 + L-Glycerol 1-phosphate -> Glycerone-phosphate + Ubiquinol-8 in the cytosol. glycerol-3-phosphate dehydrogenase (ubiquinone-8) (EC 1.1.99.5), encoded by GENE.
- L-Glycerol 1-phosphate + Menaquinone 8 -> Glycerone-phosphate + Menaquinol 8 in the cytosol. glycerol-3-phosphate dehydrogenase (menaquinone-8) (EC 1.1.99.5), encoded by GENE.
- 2-Demethylmenaquinone 8 + L-Glycerol 1-phosphate -> Glycerone-phosphate + 2-Demethylmenaquinol 8 in the cytosol. glycerol-3-phosphate dehydrogenase (demethylmenaquinone-8) (EC 1.1.99.5), encoded by GENE.
- H2O + Glycerophosphoglycerol <-> Glycerol + L-Glycerol 1-phosphate in the cytosol. Glycerophosphodiester phosphodiesterase (Glycerophosphoglycerol) (EC 3.1.4.46), encoded by GENE.
- NAD + Glycerol <-> NADH + Glycerone + H+ in the cytosol. Glycerol:NAD+ oxidoreductase (EC 1.1.1.6), encoded by GENE.
- L-Glycerol 1-phosphate [extracellular] + ATP [cytosol] + H2O [cytosol] -> ADP [cytosol] + Phosphate [cytosol] + L-Glycerol 1-phosphate [cytosol] + H+ [cytosol]. sn-Glycerol ABC transport (EC 3.6.3.20, 7.6.2.j), encoded by GENE.